A KEGG organism pathway
Organism: Methylosinus sp. C49 (Prokaryotes > Bacteria > Alphaproteobacteria > Methylosinus) (part 1 of 2)
Projected from a reference pathway through KEGG orthologs, so not all of it need apply to this organism.

[Reaction sequence 1]
1. UMP <=> UDP. ATP + UMP <=> ADP + UDP (R00158, EC 2.7.4.22). Catalysed by uridylate kinase: pyrH (MSC49_25820).
2. UDP <=> UTP. ATP + UDP <=> ADP + UTP (R00156, EC 2.7.4.6). Catalysed by nucleoside-diphosphate kinase: ndk (MSC49_23370).
3. UTP => CTP. ATP + UTP + Ammonia <=> ADP + Orthophosphate + CTP (R00571, EC 6.3.4.2). Catalysed by CTP synthase: pyrG (MSC49_08470). Alternatively: ATP + UTP + L-Glutamine + H2O <=> ADP + Orthophosphate + CTP + L-Glutamate (R00573, EC 6.3.4.2). Catalysed by CTP synthase: pyrG.
4. CTP <=> CDP. ATP + CDP <=> ADP + CTP (R00570, EC 2.7.4.6). Catalysed by nucleoside-diphosphate kinase: ndk.

[Reaction sequence 2]
1. L-Aspartate => Iminoaspartate. L-Aspartate + Oxygen <=> Iminoaspartate + Hydrogen peroxide (R00481, EC 1.4.3.16). Catalysed by L-aspartate oxidase: nadB (MSC49_30340).
2. Iminoaspartate => Quinolinate. Quinolinate + 2 H2O + Orthophosphate <=> Iminoaspartate + Glycerone phosphate (R04292, EC 2.5.1.72). Catalysed by quinolinate synthase: nadA (MSC49_30320).
3. Quinolinate => Nicotinate D-ribonucleotide. Nicotinate D-ribonucleotide + Diphosphate + CO2 <=> Quinolinate + 5-Phospho-alpha-D-ribose 1-diphosphate (R03348, EC 2.4.2.19). Catalysed by nicotinate-nucleotide pyrophosphorylase (carboxylating): MSC49_30350.
4. Nicotinate D-ribonucleotide => Deamino-NAD+. ATP + Nicotinate D-ribonucleotide <=> Diphosphate + Deamino-NAD+ (R03005, EC 2.7.7.18). Catalysed by nicotinate-nucleotide adenylyltransferase: nadD (MSC49_13830).
5. Deamino-NAD+ => NAD+. ATP + Deamino-NAD+ + L-Glutamine + H2O <=> AMP + Diphosphate + NAD+ + L-Glutamate (R00257, EC 6.3.5.1). Catalysed by NAD+ synthase (glutamine-hydrolysing): nadE (MSC49_29430).

[Reaction sequence 3]
1. Pantothenate => D-4'-Phosphopantothenate. ATP + Pantothenate <=> ADP + D-4'-Phosphopantothenate (R03018, EC 2.7.1.33). Catalysed by type I pantothenate kinase: coaA (MSC49_17080).
2. D-4'-Phosphopantothenate => (R)-4'-Phosphopantothenoyl-L-cysteine. CTP + D-4'-Phosphopantothenate + L-Cysteine <=> CMP + Diphosphate + (R)-4'-Phosphopantothenoyl-L-cysteine (R04231, EC 6.3.2.5). Catalysed by phosphopantothenoylcysteine decarboxylase / phosphopantothenate---cysteine ligase: MSC49_30950.
3. (R)-4'-Phosphopantothenoyl-L-cysteine => Pantetheine 4'-phosphate. (R)-4'-Phosphopantothenoyl-L-cysteine <=> Pantetheine 4'-phosphate + CO2 (R03269, EC 4.1.1.36). Catalysed by phosphopantothenoylcysteine decarboxylase / phosphopantothenate---cysteine ligase: MSC49_30950.
4. Pantetheine 4'-phosphate => Dephospho-CoA. ATP + Pantetheine 4'-phosphate <=> Diphosphate + Dephospho-CoA (R03035, EC 2.7.7.3). Catalysed by pantetheine-phosphate adenylyltransferase: coaD (MSC49_24750).
5. Dephospho-CoA => CoA. ATP + Dephospho-CoA <=> ADP + CoA (R00130, EC 2.7.1.24). Catalysed by dephospho-CoA kinase: coaE (MSC49_05280).

[Reaction sequence 4]
1. Pimeloyl-[acyl-carrier protein] => 8-Amino-7-oxononanoate. Pimeloyl-[acyl-carrier protein] + L-Alanine <=> 8-Amino-7-oxononanoate + Acyl-carrier protein + CO2 (R10124, EC 2.3.1.47). Catalysed by 8-amino-7-oxononanoate synthase: MSC49_17580, bioF (MSC49_19220).
2. New starting compound: Pimeloyl-CoA => 8-Amino-7-oxononanoate. Pimeloyl-CoA + L-Alanine <=> 8-Amino-7-oxononanoate + CoA + CO2 (R03210, EC 2.3.1.47). Catalysed by 8-amino-7-oxononanoate synthase: MSC49_17580, bioF.
3. 8-Amino-7-oxononanoate => 7,8-Diaminononanoate. S-Adenosyl-L-methionine + 8-Amino-7-oxononanoate <=> S-Adenosyl-4-methylthio-2-oxobutanoate + 7,8-Diaminononanoate (R03231, EC 2.6.1.62). Catalysed by adenosylmethionine---8-amino-7-oxononanoate aminotransferase: bioA (MSC49_19250).
4. 7,8-Diaminononanoate => Dethiobiotin. ATP + 7,8-Diaminononanoate + CO2 <=> ADP + Orthophosphate + Dethiobiotin (R03182, EC 6.3.3.3). Catalysed by dethiobiotin synthetase: bioD (MSC49_19230).
5. Dethiobiotin => Biotin. Dethiobiotin + Sulfur donor + 2 S-Adenosyl-L-methionine + 2 e- + 2 H+ <=> Biotin + 2 L-Methionine + 2 5'-Deoxyadenosine (R01078, EC 2.8.1.6). Catalysed by biotin synthase: bioB (MSC49_21720).

[Reaction sequence 5]
1. GTP => (8S)-3',8-Cyclo-7,8-dihydroguanosine 5'-triphosphate. GTP + S-Adenosyl-L-methionine + Reduced acceptor <=> (8S)-3',8-Cyclo-7,8-dihydroguanosine 5'-triphosphate + 5'-Deoxyadenosine + L-Methionine + Acceptor (R09394, EC 4.1.99.22). Catalysed by GTP 3',8-cyclase: moaA (MSC49_08100).
2. (8S)-3',8-Cyclo-7,8-dihydroguanosine 5'-triphosphate => Precursor Z. (8S)-3',8-Cyclo-7,8-dihydroguanosine 5'-triphosphate + H2O <=> Precursor Z + Diphosphate (R11372, EC 4.6.1.17). Catalysed by cyclic pyranopterin monophosphate synthase: moaC (MSC49_29880).
3. Precursor Z => Molybdopterin. Precursor Z + 2 Thiocarboxy-[sulfur-carrier protein] <=> Molybdopterin + 2 Sulfur-carrier protein (R09395, EC 2.8.1.12). Catalysed by molybdopterin synthase catalytic subunit: MSC49_18090.
4. Molybdopterin => Adenylated molybdopterin. ATP + Molybdopterin <=> Diphosphate + Adenylated molybdopterin (R09726, EC 2.7.7.75). Catalysed by molybdopterin adenylyltransferase: mogA (MSC49_18720).
5. Adenylated molybdopterin => Molybdoenzyme molybdenum cofactor. Adenylated molybdopterin + Molybdate <=> Molybdoenzyme molybdenum cofactor + AMP + H2O (R09735, EC 2.10.1.1). Catalysed by molybdopterin molybdotransferase: moeA_1 (MSC49_20620), MSC49_20640, moeA_2 (MSC49_29890).

[Reaction sequence 6]
1. IMP => N6-(1,2-Dicarboxyethyl)-AMP. GTP + IMP + L-Aspartate <=> GDP + Orthophosphate + N6-(1,2-Dicarboxyethyl)-AMP (R01135, EC 6.3.4.4). Catalysed by adenylosuccinate synthase: purA (MSC49_29450).
2. N6-(1,2-Dicarboxyethyl)-AMP => AMP. N6-(1,2-Dicarboxyethyl)-AMP <=> Fumarate + AMP (R01083, EC 4.3.2.2). Catalysed by adenylosuccinate lyase: purB (MSC49_00070).
3. AMP => ADP. ATP + AMP <=> 2 ADP (R00127, EC 2.7.4.3). Catalysed by adenylate kinase: adk (MSC49_34760).
4. ADP => ATP. ATP + NDP <=> ADP + Nucleoside triphosphate (R00331, EC 2.7.4.6). Catalysed by nucleoside-diphosphate kinase: ndk.

[Reaction sequence 7]
1. Tetrahydrofolate => 5,10-Methylenetetrahydrofolate. 5,10-Methylenetetrahydrofolate + Glycine + H2O <=> Tetrahydrofolate + L-Serine (R00945, EC 2.1.2.1). Catalysed by glycine hydroxymethyltransferase: glyA (MSC49_19560).
2. 5,10-Methylenetetrahydrofolate <=> 5,10-Methenyltetrahydrofolate. 5,10-Methylenetetrahydrofolate + NADP+ <=> 5,10-Methenyltetrahydrofolate + NADPH (R01220, EC 1.5.1.5). Catalysed by methylenetetrahydrofolate/methylenetetrahydromethanopterin dehydrogenase (NADP+): mtdA (MSC49_04660); methylenetetrahydrofolate dehydrogenase (NADP+) / methenyltetrahydrofolate cyclohydrolase: folD (MSC49_27920).
3. 5,10-Methenyltetrahydrofolate <=> 10-Formyltetrahydrofolate. 5,10-Methenyltetrahydrofolate + H2O <=> 10-Formyltetrahydrofolate + H+ (R01655, EC 3.5.4.9). Catalysed by methylenetetrahydrofolate dehydrogenase (NADP+) / methenyltetrahydrofolate cyclohydrolase: folD; methenyltetrahydrofolate cyclohydrolase: MSC49_04650.
4. 10-Formyltetrahydrofolate => Tetrahydrofolate. Tetrahydrofolate + Formate + ATP <=> ADP + Orthophosphate + 10-Formyltetrahydrofolate (R00943, EC 6.3.4.3). Catalysed by formate--tetrahydrofolate ligase: fhs (MSC49_04690).

[Reaction sequence 8]
1. Octanoyl-[acp] => [Lipoyl-carrier protein E2]-N6-octanoyl-L-lysine. Octanoyl-[acp] + Lipoyl-carrier protein E2 <=> [Lipoyl-carrier protein E2]-N6-octanoyl-L-lysine + Acyl-carrier protein (R12427, EC 2.3.1.181). Catalysed by lipoyl(octanoyl) transferase: lipB (MSC49_03090).
2. [Lipoyl-carrier protein E2]-N6-octanoyl-L-lysine => Enzyme N6-(dihydrolipoyl)lysine. [Lipoyl-carrier protein E2]-N6-octanoyl-L-lysine + [Fe-S] cluster scaffold protein carrying a [4Fe-4S]2+ cluster + 2 S-Adenosyl-L-methionine + 2 Reduced [2Fe-2S] ferredoxin + 8 H+ <=> Enzyme N6-(dihydrolipoyl)lysine + [Fe-S] cluster scaffold protein + 2 Hydrogen sulfide + 4 Fe2+ + 2 L-Methionine + 2 5'-Deoxyadenosine + 2 Oxidized [2Fe-2S] ferredoxin (R12423, EC 2.8.1.8). Catalysed by lipoyl synthase: MSC49_24450.
3. From the substrate of step 1: Octanoyl-[acp] => [Glycine cleavage system H]-N6-octanoyl-L-lysine. Octanoyl-[acp] + Glycine cleavage system H <=> [Glycine cleavage system H]-N6-octanoyl-L-lysine + Acyl-carrier protein (R12428, EC 2.3.1.181). Catalysed by lipoyl(octanoyl) transferase: lipB.
4. [Glycine cleavage system H]-N6-octanoyl-L-lysine => Dihydrolipoylprotein. [Glycine cleavage system H]-N6-octanoyl-L-lysine + [Fe-S] cluster scaffold protein carrying a [4Fe-4S]2+ cluster + 2 S-Adenosyl-L-methionine + 2 Reduced [2Fe-2S] ferredoxin + 8 H+ <=> Dihydrolipoylprotein + [Fe-S] cluster scaffold protein + 2 Hydrogen sulfide + 4 Fe2+ + 2 L-Methionine + 2 5'-Deoxyadenosine + 2 Oxidized [2Fe-2S] ferredoxin (R12424, EC 2.8.1.8). Catalysed by lipoyl synthase: MSC49_24450.

[Reaction sequence 9]
1. L-Glutamate => gamma-L-Glutamyl-L-cysteine. ATP + L-Glutamate + L-Cysteine <=> ADP + Orthophosphate + gamma-L-Glutamyl-L-cysteine (R00894, EC 6.3.2.2). Catalysed by glutamate---cysteine ligase: gshA (MSC49_35940).
2. gamma-L-Glutamyl-L-cysteine => Glutathione. ATP + gamma-L-Glutamyl-L-cysteine + Glycine <=> ADP + Orthophosphate + Glutathione (R00497, EC 6.3.2.3). Catalysed by glutathione synthase: gshB (MSC49_29180).

[Reaction sequence 10 (genes listed for only part of it)]
1. Uroporphyrinogen III => Precorrin 2. 2 S-Adenosyl-L-methionine + Uroporphyrinogen III <=> 2 S-Adenosyl-L-homocysteine + Precorrin 2 (R03194, EC 2.1.1.107). Catalysed by uroporphyrin-III C-methyltransferase / precorrin-2 dehydrogenase / sirohydrochlorin ferrochelatase: cysG (MSC49_18770).
2. Precorrin 2 => Sirohydrochlorin. Precorrin 2 + NAD+ <=> Sirohydrochlorin + NADH + H+ (R03947, EC 1.3.1.76). Catalysed by uroporphyrin-III C-methyltransferase / precorrin-2 dehydrogenase / sirohydrochlorin ferrochelatase: cysG.
3. Sirohydrochlorin => Cobalt-sirohydrochlorin. Reaction R05807. No gene is listed for this step.
4. Cobalt-sirohydrochlorin => Cobalt-factor III. Cobalt-sirohydrochlorin + S-Adenosyl-L-methionine <=> Cobalt-factor III + S-Adenosyl-L-homocysteine (R05808, EC 2.1.1.151). Catalysed by precorrin-2/cobalt-factor-2 C20-methyltransferase: MSC49_13600.
5. Cobalt-factor III => Cobalt-precorrin 4. S-Adenosyl-L-methionine + Cobalt-factor III + Reduced acceptor <=> S-Adenosyl-L-homocysteine + Cobalt-precorrin 4 + Acceptor (R11580, EC 2.1.1.272). Catalysed by precorrin-3B C17-methyltransferase / cobalt-factor III methyltransferase: cobJ (MSC49_13610).
6. Cobalt-precorrin 4 => Cobalt-precorrin 5A. Cobalt-precorrin 4 + S-Adenosyl-L-methionine <=> Cobalt-precorrin 5A + S-Adenosyl-L-homocysteine (R05810, EC 2.1.1.271). Catalysed by precorrin-4/cobalt-precorrin-4 C11-methyltransferase: cobM (MSC49_13640).
7. Cobalt-precorrin 5A => Cobalt-precorrin 5B. Reaction R07772. No gene is listed for this step.
8. Cobalt-precorrin 5B => Cobalt-precorrin 6. Cobalt-precorrin 5B + S-Adenosyl-L-methionine <=> Cobalt-precorrin 6 + S-Adenosyl-L-homocysteine (R07773, EC 2.1.1.195). Catalysed by cobalt-precorrin-5B (C1)-methyltransferase: cbiD (MSC49_04740).
9. Cobalt-precorrin 6 => Cobalt-dihydro-precorrin 6. Cobalt-precorrin 6 + NADH + H+ <=> Cobalt-dihydro-precorrin 6 + NAD+ (R05812, EC 1.3.1.106). Catalysed by precorrin-6A/cobalt-precorrin-6A reductase: cobK (MSC49_19310).
10. Cobalt-dihydro-precorrin 6 => Cobalt-precorrin 7. Cobalt-dihydro-precorrin 6 + S-Adenosyl-L-methionine <=> Cobalt-precorrin 7 + S-Adenosyl-L-homocysteine + CO2 (R07774, EC 2.1.1.196). Catalysed by precorrin-6B C5,15-methyltransferase / cobalt-precorrin-6B C5,C15-methyltransferase: cobL (MSC49_13620).
11. Cobalt-precorrin 7 => Cobalt-precorrin 8. Cobalt-precorrin 7 + S-Adenosyl-L-methionine <=> Cobalt-precorrin 8 + S-Adenosyl-L-homocysteine (R07775, EC 2.1.1.289). Catalysed by precorrin-6B C5,15-methyltransferase / cobalt-precorrin-6B C5,C15-methyltransferase: cobL.
12. Cobalt-precorrin 8 <=> Cobyrinate (R05814, EC 5.4.99.60). Catalysed by precorrin-8X/cobalt-precorrin-8 methylmutase: cobH (MSC49_13590).
13. Cobyrinate => Cob(II)yrinate a,c diamide. Cobyrinate + 2 L-Glutamine + 2 ATP + 2 H2O <=> Cob(II)yrinate a,c diamide + 2 L-Glutamate + 2 ADP + 2 Orthophosphate (R05815, EC 6.3.5.11). Catalysed by cobyrinic acid a,c-diamide synthase: cobB (MSC49_13650).

[Reaction sequence 11 (genes listed for only part of it)]
1. Uroporphyrinogen III => Precorrin 2. Reaction R03194 (cysG), as in step 1 of reaction sequence 10.
2. Precorrin 2 => Precorrin 3A. S-Adenosyl-L-methionine + Precorrin 2 <=> S-Adenosyl-L-homocysteine + Precorrin 3A + H+ (R03948, EC 2.1.1.130). Catalysed by precorrin-2/cobalt-factor-2 C20-methyltransferase: MSC49_13600.
3. Precorrin 3A => Precorrin 3B. Precorrin 3A + Oxygen + NADH + H+ <=> Precorrin 3B + NAD+ + H2O (R05217, EC 1.14.13.83). Catalysed by precorrin-3B synthase: MSC49_13580.
4. Precorrin 3B => Precorrin 4. S-Adenosyl-L-methionine + Precorrin 3B <=> S-Adenosyl-L-homocysteine + Precorrin 4 (R05180, EC 2.1.1.131). Catalysed by precorrin-3B C17-methyltransferase / cobalt-factor III methyltransferase: cobJ.
5. Precorrin 4 => Precorrin 5. S-Adenosyl-L-methionine + Precorrin 4 <=> S-Adenosyl-L-homocysteine + Precorrin 5 (R05181, EC 2.1.1.133). Catalysed by precorrin-4/cobalt-precorrin-4 C11-methyltransferase: cobM.
6. Precorrin 5 => Precorrin 6X. Reaction R05219. No gene is listed for this step.
7. Precorrin 6X => Precorrin 6Y. Precorrin 6Y + NADP+ <=> Precorrin 6X + NADPH + H+ (R05150, EC 1.3.1.54). Catalysed by precorrin-6A/cobalt-precorrin-6A reductase: cobK.
8. Precorrin 6Y => Precorrin 8X. 2 S-Adenosyl-L-methionine + Precorrin 6Y <=> 2 S-Adenosyl-L-homocysteine + Precorrin 8X + CO2 (R05149, EC 2.1.1.132). Catalysed by precorrin-6B C5,15-methyltransferase / cobalt-precorrin-6B C5,C15-methyltransferase: cobL.
9. Precorrin 8X <=> Hydrogenobyrinate (R05177, EC 5.4.99.61). Catalysed by precorrin-8X/cobalt-precorrin-8 methylmutase: cobH.
10. Hydrogenobyrinate => Hydrogenobyrinate a,c diamide. Hydrogenobyrinate + 2 L-Glutamine + 2 ATP + 2 H2O <=> Hydrogenobyrinate a,c diamide + 2 Orthophosphate + 2 L-Glutamate + 2 ADP (R05224, EC 6.3.5.9). Catalysed by cobyrinic acid a,c-diamide synthase: cobB.
11. Hydrogenobyrinate a,c diamide => Cob(II)yrinate a,c diamide. Hydrogenobyrinate a,c diamide + Cobalt ion + ATP + H2O <=> Cob(II)yrinate a,c diamide + Orthophosphate + ADP + H+ (R05227, EC 6.6.1.2). Catalysed by cobaltochelatase CobN: cobN (MSC49_13570), MSC49_36440; cobaltochelatase CobS: cobS_1 (MSC49_09790); cobaltochelatase CobT: cobT_1 (MSC49_01200).

[Reaction sequence 12 (genes listed for only part of it)]
1. Cob(II)yrinate a,c diamide => Adenosyl cobyrinate a,c diamide. 2 ATP + 2 Cob(II)yrinate a,c diamide + [Reduced NADPH---hemoprotein reductase] <=> 2 Triphosphate + 2 Adenosyl cobyrinate a,c diamide + [Oxidized NADPH---hemoprotein reductase] (R12184, EC 2.5.1.17). Catalysed by cob(I)alamin adenosyltransferase: MSC49_00730; cob(I)alamin adenosyltransferase: cobO (MSC49_13530).
2. Adenosyl cobyrinate a,c diamide => Adenosyl cobyrinate hexaamide. Adenosyl cobyrinate a,c diamide + 4 L-Glutamine + 4 ATP + 4 H2O <=> Adenosyl cobyrinate hexaamide + 4 L-Glutamate + 4 Orthophosphate + 4 ADP (R05225, EC 6.3.5.10). Catalysed by adenosylcobyric acid synthase: cobQ (MSC49_19320).
3. Adenosyl cobyrinate hexaamide => Adenosyl cobinamide. ATP + Adenosyl cobyrinate hexaamide + (R)-1-Aminopropan-2-ol <=> ADP + Orthophosphate + Adenosyl cobinamide (R07302, EC 6.3.1.10). Catalysed by cobalamin biosynthesis protein CobC: cobC (MSC49_19330); adenosylcobinamide-phosphate synthase: cobD (MSC49_04720).
4. Adenosyl cobinamide => Adenosyl cobinamide phosphate. Adenosyl cobinamide + ATP <=> Adenosyl cobinamide phosphate + ADP (R05221, EC 2.7.1.156). Catalysed by adenosylcobinamide kinase / adenosylcobinamide-phosphate guanylyltransferase: MSC49_09040. Alternatively: Adenosyl cobinamide + GTP <=> Adenosyl cobinamide phosphate + GDP (R06558, EC 2.7.1.156). Catalysed by adenosylcobinamide kinase / adenosylcobinamide-phosphate guanylyltransferase: MSC49_09040.
- Alternative to steps 3-4: Adenosyl cobyrinate hexaamide => Adenosyl cobinamide phosphate. Adenosyl cobyrinate hexaamide + D-1-Aminopropan-2-ol O-phosphate + ATP <=> Adenosyl cobinamide phosphate + ADP + Orthophosphate (R06529, EC 6.3.1.10). Catalysed by cobalamin biosynthesis protein CobC: cobC; adenosylcobinamide-phosphate synthase: cobD.
5. Adenosyl cobinamide phosphate => Adenosine-GDP-cobinamide. Adenosyl cobinamide phosphate + GTP <=> Adenosine-GDP-cobinamide + Diphosphate (R05222, EC 2.7.7.62). Catalysed by adenosylcobinamide kinase / adenosylcobinamide-phosphate guanylyltransferase: MSC49_09040.
6. New starting compound: Dimethylbenzimidazole => N1-(5-Phospho-alpha-D-ribosyl)-5,6-dimethylbenzimidazole. Nicotinate D-ribonucleotide + Dimethylbenzimidazole <=> Nicotinate + N1-(5-Phospho-alpha-D-ribosyl)-5,6-dimethylbenzimidazole + H+ (R04148, EC 2.4.2.21). Catalysed by nicotinate-nucleotide--dimethylbenzimidazole phosphoribosyltransferase: cobT_2 (MSC49_35460).
7. N1-(5-Phospho-alpha-D-ribosyl)-5,6-dimethylbenzimidazole => alpha-Ribazole. Reaction R04594. No gene is listed for this step.
8. Adenosine-GDP-cobinamide + alpha-Ribazole => Cobamide coenzyme. Cobamide coenzyme + GMP <=> Adenosine-GDP-cobinamide + alpha-Ribazole (R05223, EC 2.7.8.26). Catalysed by adenosylcobinamide-GDP ribazoletransferase: cobS_2 (MSC49_16320).

[Reaction sequence 13 (genes listed for only part of it)]
1. GTP => 2,5-Diamino-6-(5-phospho-D-ribosylamino)pyrimidin-4(3H)-one. GTP + 4 H2O <=> Formate + 2,5-Diamino-6-(5-phospho-D-ribosylamino)pyrimidin-4(3H)-one + 2 Orthophosphate (R00425, EC 3.5.4.25). Catalysed by 3,4-dihydroxy 2-butanone 4-phosphate synthase / GTP cyclohydrolase II: ribA (MSC49_12770).
2. 2,5-Diamino-6-(5-phospho-D-ribosylamino)pyrimidin-4(3H)-one => 5-Amino-6-(5'-phosphoribosylamino)uracil. 2,5-Diamino-6-(5-phospho-D-ribosylamino)pyrimidin-4(3H)-one + H2O <=> 5-Amino-6-(5'-phosphoribosylamino)uracil + Ammonia (R03459, EC 3.5.4.26). Catalysed by diaminohydroxyphosphoribosylaminopyrimidine deaminase / 5-amino-6-(5-phosphoribosylamino)uracil reductase: ribD (MSC49_19580).
3. 5-Amino-6-(5'-phosphoribosylamino)uracil => 5-Amino-6-(5'-phospho-D-ribitylamino)uracil. 5-Amino-6-(5'-phospho-D-ribitylamino)uracil + NADP+ <=> 5-Amino-6-(5'-phosphoribosylamino)uracil + NADPH + H+ (R03458, EC 1.1.1.193). Catalysed by diaminohydroxyphosphoribosylaminopyrimidine deaminase / 5-amino-6-(5-phosphoribosylamino)uracil reductase: ribD.
4. 5-Amino-6-(5'-phospho-D-ribitylamino)uracil => 5-Amino-6-(1-D-ribitylamino)uracil. Reaction R07280. No gene is listed for this step.
5. New starting compound: D-Ribulose 5-phosphate => L-3,4-Dihydroxybutan-2-one 4-phosphate. D-Ribulose 5-phosphate <=> L-3,4-Dihydroxybutan-2-one 4-phosphate + Formate (R07281, EC 4.1.99.12). Catalysed by 3,4-dihydroxy 2-butanone 4-phosphate synthase / GTP cyclohydrolase II: ribA.
6. 5-Amino-6-(1-D-ribitylamino)uracil + L-3,4-Dihydroxybutan-2-one 4-phosphate => 6,7-Dimethyl-8-(D-ribityl)lumazine. 5-Amino-6-(1-D-ribitylamino)uracil + L-3,4-Dihydroxybutan-2-one 4-phosphate <=> 6,7-Dimethyl-8-(D-ribityl)lumazine + 2 H2O + Orthophosphate (R04457, EC 2.5.1.78). Catalysed by 6,7-dimethyl-8-ribityllumazine synthase: ribH1 (MSC49_19610).
7. 6,7-Dimethyl-8-(D-ribityl)lumazine => Riboflavin. 2 6,7-Dimethyl-8-(D-ribityl)lumazine <=> Riboflavin + 5-Amino-6-(1-D-ribitylamino)uracil (R00066, EC 2.5.1.9). Catalysed by riboflavin synthase: ribE (MSC49_19590).
8. Riboflavin => FMN. ATP + Riboflavin <=> ADP + FMN (R00549, EC 2.7.1.26). Catalysed by riboflavin kinase / FMN adenylyltransferase: MSC49_35130.
9. FMN => FAD. ATP + FMN <=> Diphosphate + FAD (R00161, EC 2.7.7.2). Catalysed by riboflavin kinase / FMN adenylyltransferase: MSC49_35130.

[Reaction sequence 14 (genes listed for only part of it)]
1. L-Glutamate => L-Glutamyl-tRNA(Glu). tRNA(Glu) + L-Glutamate + ATP <=> L-Glutamyl-tRNA(Glu) + Diphosphate + AMP (R05578, EC 6.1.1.17). Catalysed by glutamyl-tRNA synthetase: gltX_1 (MSC49_06460), gltX_3 (MSC49_25670).
2. L-Glutamyl-tRNA(Glu) => (S)-4-Amino-5-oxopentanoate. Reaction R04109. No gene is listed for this step.
3. (S)-4-Amino-5-oxopentanoate => 5-Aminolevulinate. Reaction R02272. No gene is listed for this step.
4. 5-Aminolevulinate => Porphobilinogen. 2 5-Aminolevulinate <=> Porphobilinogen + 2 H2O (R00036, EC 4.2.1.24). Catalysed by porphobilinogen synthase: hemB (MSC49_22590).
5. Porphobilinogen => Hydroxymethylbilane. 4 Porphobilinogen + H2O <=> Hydroxymethylbilane + 4 Ammonia (R00084, EC 2.5.1.61). Catalysed by hydroxymethylbilane synthase: hemC (MSC49_30100).
6. Hydroxymethylbilane => Uroporphyrinogen III. Hydroxymethylbilane <=> Uroporphyrinogen III + H2O (R03165, EC 4.2.1.75). Catalysed by uroporphyrinogen-III synthase: MSC49_30090.
7. Uroporphyrinogen III => Coproporphyrinogen III. Uroporphyrinogen III <=> Coproporphyrinogen III + 4 CO2 (R03197, EC 4.1.1.37). Catalysed by uroporphyrinogen decarboxylase: hemE (MSC49_05260).

This pathway is Biosynthesis of cofactors - Methylosinus sp. C49.
KEGG pathway mecq01240
Class: Pathway map
